Pathway: Biosynthesis of amino acids - Halobacillus mangrovi
KEGG pathway hmn01230
Organism: Halobacillus mangrovi (Prokaryotes > Bacteria > Bacilli > Halobacillus)
The steps and any description are KEGG's general ones. This genome's genes are matched to them by orthology.
Class: Pathway map

## Valine/isoleucine biosynthesis, pyruvate => valine / 2-oxobutanoate => isoleucine (module M00019, complete in this genome)
(1) Pyruvate => (S)-2-Acetolactate. (S)-2-Acetolactate + CO2 <=> 2 Pyruvate (R00226, EC 2.2.1.6). Catalysed by acetolactate synthase I/II/III large subunit: HM131_13205, HM131_14480, HM131_20220; acetolactate synthase I/III small subunit: HM131_14475.
(2) (S)-2-Acetolactate <=> 3-Hydroxy-3-methyl-2-oxobutanoic acid (R05071, EC 1.1.1.86). Catalysed by ketol-acid reductoisomerase: HM131_14470.
(3) 3-Hydroxy-3-methyl-2-oxobutanoic acid => (R)-2,3-Dihydroxy-3-methylbutanoate. (R)-2,3-Dihydroxy-3-methylbutanoate + NADP+ <=> 3-Hydroxy-3-methyl-2-oxobutanoic acid + NADPH + H+ (R04440, EC 1.1.1.86). Catalysed by ketol-acid reductoisomerase: HM131_14470.
  Alternative to steps 2-3: (S)-2-Acetolactate => (R)-2,3-Dihydroxy-3-methylbutanoate. (R)-2,3-Dihydroxy-3-methylbutanoate + NADP+ <=> (S)-2-Acetolactate + NADPH + H+ (R04439, EC 1.1.1.86). Catalysed by ketol-acid reductoisomerase: HM131_14470.
(4) (R)-2,3-Dihydroxy-3-methylbutanoate => 3-Methyl-2-oxobutanoic acid. (R)-2,3-Dihydroxy-3-methylbutanoate <=> 3-Methyl-2-oxobutanoic acid + H2O (R04441, EC 4.2.1.9). Catalysed by dihydroxy-acid dehydratase: HM131_07145.
(5) 3-Methyl-2-oxobutanoic acid <=> L-Valine. L-Valine + 2-Oxoglutarate <=> 3-Methyl-2-oxobutanoic acid + L-Glutamate (R01214, EC 2.6.1.42). Catalysed by branched-chain amino acid aminotransferase: HM131_01745, HM131_14485.
(6) New starting compound: 2-Oxobutanoate => (S)-2-Aceto-2-hydroxybutanoate. Pyruvate + 2-Oxobutanoate <=> (S)-2-Aceto-2-hydroxybutanoate + CO2 (R08648, EC 2.2.1.6). Catalysed by acetolactate synthase I/II/III large subunit: HM131_13205, HM131_14480, HM131_20220; acetolactate synthase I/III small subunit: HM131_14475.
(7) (S)-2-Aceto-2-hydroxybutanoate <=> (R)-3-Hydroxy-3-methyl-2-oxopentanoate (R05069, EC 1.1.1.86). Catalysed by ketol-acid reductoisomerase: HM131_14470.
(8) (R)-3-Hydroxy-3-methyl-2-oxopentanoate => (R)-2,3-Dihydroxy-3-methylpentanoate. (R)-2,3-Dihydroxy-3-methylpentanoate + NADP+ <=> (R)-3-Hydroxy-3-methyl-2-oxopentanoate + NADPH + H+ (R05068, EC 1.1.1.86). Catalysed by ketol-acid reductoisomerase: HM131_14470.
(9) (R)-2,3-Dihydroxy-3-methylpentanoate => (S)-3-Methyl-2-oxopentanoic acid. (R)-2,3-Dihydroxy-3-methylpentanoate <=> (S)-3-Methyl-2-oxopentanoic acid + H2O (R05070, EC 4.2.1.9). Catalysed by dihydroxy-acid dehydratase: HM131_07145.
(10) (S)-3-Methyl-2-oxopentanoic acid <=> L-Isoleucine. L-Isoleucine + 2-Oxoglutarate <=> (S)-3-Methyl-2-oxopentanoic acid + L-Glutamate (R02199, EC 2.6.1.42). Catalysed by branched-chain amino acid aminotransferase: HM131_01745, HM131_14485.

## Lysine biosynthesis, acetyl-DAP pathway, aspartate => lysine (module M00525, complete in this genome)
(1) L-Aspartate => 4-Phospho-L-aspartate. ATP + L-Aspartate <=> ADP + 4-Phospho-L-aspartate (R00480, EC 2.7.2.4). Catalysed by aspartate kinase: HM131_07095, HM131_09795, HM131_11645.
(2) 4-Phospho-L-aspartate => L-Aspartate 4-semialdehyde. L-Aspartate 4-semialdehyde + Orthophosphate + NADP+ <=> 4-Phospho-L-aspartate + NADPH + H+ (R02291, EC 1.2.1.11). Catalysed by aspartate-semialdehyde dehydrogenase: HM131_11650.
(3) L-Aspartate 4-semialdehyde => (2S,4S)-4-Hydroxy-2,3,4,5-tetrahydrodipicolinate. L-Aspartate 4-semialdehyde + Pyruvate <=> (2S,4S)-4-Hydroxy-2,3,4,5-tetrahydrodipicolinate + H2O (R10147, EC 4.3.3.7). Catalysed by 4-hydroxy-tetrahydrodipicolinate synthase: HM131_02270, HM131_11640, HM131_18355.
(4) (2S,4S)-4-Hydroxy-2,3,4,5-tetrahydrodipicolinate => 2,3,4,5-Tetrahydrodipicolinate. 2,3,4,5-Tetrahydrodipicolinate + NAD+ + H2O <=> (2S,4S)-4-Hydroxy-2,3,4,5-tetrahydrodipicolinate + NADH + H+ (R04198, EC 1.17.1.8). Catalysed by 4-hydroxy-tetrahydrodipicolinate reductase: HM131_10640. Alternatively: 2,3,4,5-Tetrahydrodipicolinate + NADP+ + H2O <=> (2S,4S)-4-Hydroxy-2,3,4,5-tetrahydrodipicolinate + NADPH + H+ (R04199, EC 1.17.1.8). Catalysed by 4-hydroxy-tetrahydrodipicolinate reductase: HM131_10640.
(5) 2,3,4,5-Tetrahydrodipicolinate => N-Acetyl-L-2-amino-6-oxopimelate. 2,3,4,5-Tetrahydrodipicolinate + Acetyl-CoA + H2O <=> N-Acetyl-L-2-amino-6-oxopimelate + CoA (R04364, EC 2.3.1.89). Catalysed by tetrahydrodipicolinate N-acetyltransferase: HM131_12705.
(6) N-Acetyl-L-2-amino-6-oxopimelate => N6-Acetyl-LL-2,6-diaminoheptanedioate. N6-Acetyl-LL-2,6-diaminoheptanedioate + 2-Oxoglutarate <=> N-Acetyl-L-2-amino-6-oxopimelate + L-Glutamate (R04467, EC 2.6.1.-). Catalysed by aminotransferase: HM131_12800.
(7) N6-Acetyl-LL-2,6-diaminoheptanedioate => LL-2,6-Diaminoheptanedioate. N6-Acetyl-LL-2,6-diaminoheptanedioate + H2O <=> Acetate + LL-2,6-Diaminoheptanedioate (R02733, EC 3.5.1.47). Catalysed by N-acetyldiaminopimelate deacetylase: HM131_12700.
(8) LL-2,6-Diaminoheptanedioate <=> meso-2,6-Diaminoheptanedioate (R02735, EC 5.1.1.7). Catalysed by diaminopimelate epimerase: HM131_13820.
(9) meso-2,6-Diaminoheptanedioate => L-Lysine. meso-2,6-Diaminoheptanedioate <=> L-Lysine + CO2 (R00451, EC 4.1.1.20). Catalysed by diaminopimelate decarboxylase: HM131_10255.

## Methionine biosynthesis, aspartate => homoserine => methionine (module M00017, complete in this genome)
(1) L-Aspartate => 4-Phospho-L-aspartate. Reaction R00480 (HM131_07095, HM131_09795, HM131_11645), as in step 1 of module M00525.
(2) 4-Phospho-L-aspartate => L-Aspartate 4-semialdehyde. Reaction R02291 (HM131_11650), as in step 2 of module M00525.
(3) L-Aspartate 4-semialdehyde => L-Homoserine. L-Homoserine + NAD+ <=> L-Aspartate 4-semialdehyde + NADH + H+ (R01773, EC 1.1.1.3). Catalysed by homoserine dehydrogenase: HM131_02850, HM131_04685. Alternatively: L-Homoserine + NADP+ <=> L-Aspartate 4-semialdehyde + NADPH + H+ (R01775, EC 1.1.1.3). Catalysed by homoserine dehydrogenase: HM131_02850, HM131_04685.
(4) L-Homoserine => O-Succinyl-L-homoserine. Succinyl-CoA + L-Homoserine <=> CoA + O-Succinyl-L-homoserine (R01777, EC 2.3.1.46). Catalysed by homoserine O-acetyltransferase/O-succinyltransferase: HM131_03420.
(5) O-Succinyl-L-homoserine => L-Cystathionine. O-Succinyl-L-homoserine + L-Cysteine <=> L-Cystathionine + Succinate (R03260, EC 2.5.1.48). Catalysed by cystathionine gamma-synthase: HM131_02840, HM131_20180.
(6) From the product of step 3: L-Homoserine => O-Phospho-L-homoserine. ATP + L-Homoserine <=> ADP + O-Phospho-L-homoserine (R01771, EC 2.7.1.39). Catalysed by homoserine kinase: HM131_04675.
(7) O-Phospho-L-homoserine => L-Cystathionine. Reaction R13363. No gene is listed for this step.
(8) L-Cystathionine => L-Homocysteine. L-Cystathionine + H2O <=> L-Homocysteine + Ammonia + Pyruvate (R01286, EC 4.4.1.13). Catalysed by cysteine-S-conjugate beta-lyase: HM131_20185; cysteine-S-conjugate beta-lyase: HM131_07575.
(9) L-Homocysteine => L-Methionine. 5-Methyltetrahydrofolate + L-Homocysteine <=> Tetrahydrofolate + L-Methionine (R00946, EC 2.1.1.13). Catalysed by 5-methyltetrahydrofolate--homocysteine methyltransferase: HM131_20195; methionine synthase / methylenetetrahydrofolate reductase (NADH): HM131_20190. Alternatively: 5-Methyltetrahydropteroyltri-L-glutamate + L-Homocysteine <=> Tetrahydropteroyltri-L-glutamate + L-Methionine (R04405, EC 2.1.1.14). Catalysed by 5-methyltetrahydropteroyltriglutamate--homocysteine methyltransferase: HM131_14015.

## Histidine biosynthesis, PRPP => histidine (module M00026, complete in this genome)
(1) 5-Phospho-alpha-D-ribose 1-diphosphate => 1-(5-Phospho-D-ribosyl)-ATP. 1-(5-Phospho-D-ribosyl)-ATP + Diphosphate <=> ATP + 5-Phospho-alpha-D-ribose 1-diphosphate (R01071, EC 2.4.2.17). Catalysed by ATP phosphoribosyltransferase: HM131_06815; ATP phosphoribosyltransferase regulatory subunit: HM131_06810.
(2) 1-(5-Phospho-D-ribosyl)-ATP => Phosphoribosyl-AMP. 1-(5-Phospho-D-ribosyl)-ATP + H2O <=> Phosphoribosyl-AMP + Diphosphate (R04035, EC 3.6.1.31). Catalysed by phosphoribosyl-AMP cyclohydrolase / phosphoribosyl-ATP pyrophosphohydrolase: HM131_06845.
(3) Phosphoribosyl-AMP => 5-(5-Phospho-D-ribosylaminoformimino)-1-(5-phosphoribosyl)-imidazole-4-carboxamide. Phosphoribosyl-AMP + H2O <=> 5-(5-Phospho-D-ribosylaminoformimino)-1-(5-phosphoribosyl)-imidazole-4-carboxamide (R04037, EC 3.5.4.19). Catalysed by phosphoribosyl-AMP cyclohydrolase / phosphoribosyl-ATP pyrophosphohydrolase: HM131_06845.
(4) 5-(5-Phospho-D-ribosylaminoformimino)-1-(5-phosphoribosyl)-imidazole-4-carboxamide <=> N-(5'-Phospho-D-1'-ribulosylformimino)-5-amino-1-(5''-phospho-D-ribosyl)-4-imidazolecarboxamide (R04640, EC 5.3.1.16). Catalysed by phosphoribosylformimino-5-aminoimidazole carboxamide ribotide isomerase: HM131_06835.
(5) N-(5'-Phospho-D-1'-ribulosylformimino)-5-amino-1-(5''-phospho-D-ribosyl)-4-imidazolecarboxamide => D-erythro-1-(Imidazol-4-yl)glycerol 3-phosphate. N-(5'-Phospho-D-1'-ribulosylformimino)-5-amino-1-(5''-phospho-D-ribosyl)-4-imidazolecarboxamide + L-Glutamine <=> D-erythro-1-(Imidazol-4-yl)glycerol 3-phosphate + 1-(5'-Phosphoribosyl)-5-amino-4-imidazolecarboxamide + L-Glutamate (R04558, EC 4.3.2.10). Catalysed by imidazole glycerol-phosphate synthase subunit HisF: HM131_06840; imidazole glycerol-phosphate synthase subunit HisH: HM131_06830.
(6) D-erythro-1-(Imidazol-4-yl)glycerol 3-phosphate => 3-(Imidazol-4-yl)-2-oxopropyl phosphate. D-erythro-1-(Imidazol-4-yl)glycerol 3-phosphate <=> 3-(Imidazol-4-yl)-2-oxopropyl phosphate + H2O (R03457, EC 4.2.1.19). Catalysed by imidazoleglycerol-phosphate dehydratase: HM131_06825.
(7) 3-(Imidazol-4-yl)-2-oxopropyl phosphate => L-Histidinol phosphate. L-Histidinol phosphate + 2-Oxoglutarate <=> 3-(Imidazol-4-yl)-2-oxopropyl phosphate + L-Glutamate (R03243, EC 2.6.1.9). Catalysed by histidinol-phosphate aminotransferase: HM131_10565, HM131_18445.
(8) L-Histidinol phosphate => L-Histidinol. L-Histidinol phosphate + H2O <=> L-Histidinol + Orthophosphate (R03013, EC 3.1.3.15). Catalysed by histidinol-phosphatase (PHP family): HM131_01350, HM131_08020.
(9) L-Histidinol => L-Histidinal. L-Histidinol + NAD+ <=> L-Histidinal + NADH + H+ (R03012, EC 1.1.1.23). Catalysed by histidinol dehydrogenase: HM131_06820.
(10) L-Histidinal => L-Histidine. L-Histidinal + H2O + NAD+ <=> L-Histidine + NADH + H+ (R01163, EC 1.1.1.23). Catalysed by histidinol dehydrogenase: HM131_06820.

## Shikimate pathway, phosphoenolpyruvate + erythrose-4P => chorismate (module M00022, complete in this genome)
(1) Phosphoenolpyruvate + D-Erythrose 4-phosphate => 2-Dehydro-3-deoxy-D-arabino-heptonate 7-phosphate. Phosphoenolpyruvate + D-Erythrose 4-phosphate + H2O <=> 2-Dehydro-3-deoxy-D-arabino-heptonate 7-phosphate + Orthophosphate (R01826, EC 2.5.1.54). Catalysed by 3-deoxy-7-phosphoheptulonate synthase / chorismate mutase: HM131_07935.
(2) 2-Dehydro-3-deoxy-D-arabino-heptonate 7-phosphate => 3-Dehydroquinate. 2-Dehydro-3-deoxy-D-arabino-heptonate 7-phosphate <=> 3-Dehydroquinate + Orthophosphate (R03083, EC 4.2.3.4). Catalysed by 3-dehydroquinate synthase: HM131_10555.
(3) 3-Dehydroquinate => 3-Dehydroshikimate. 3-Dehydroquinate <=> 3-Dehydroshikimate + H2O (R03084, EC 4.2.1.10). Catalysed by 3-dehydroquinate dehydratase II: HM131_09655.
(4) 3-Dehydroshikimate => Shikimate. Shikimate + NADP+ <=> 3-Dehydroshikimate + NADPH + H+ (R02413, EC 1.1.1.25). Catalysed by shikimate dehydrogenase: HM131_09130.
(5) Shikimate => Shikimate 3-phosphate. ATP + Shikimate <=> ADP + Shikimate 3-phosphate (R02412, EC 2.7.1.71). Catalysed by shikimate kinase: HM131_09590.
(6) Shikimate 3-phosphate => 5-O-(1-Carboxyvinyl)-3-phosphoshikimate. Phosphoenolpyruvate + Shikimate 3-phosphate <=> Orthophosphate + 5-O-(1-Carboxyvinyl)-3-phosphoshikimate (R03460, EC 2.5.1.19). Catalysed by 3-phosphoshikimate 1-carboxyvinyltransferase: HM131_10575.
(7) 5-O-(1-Carboxyvinyl)-3-phosphoshikimate => Chorismate. 5-O-(1-Carboxyvinyl)-3-phosphoshikimate <=> Chorismate + Orthophosphate (R01714, EC 4.2.3.5). Catalysed by chorismate synthase: HM131_10550.

## Glycolysis, core module involving three-carbon compounds (module M00002, complete in this genome)
(1) Glycerone phosphate <=> D-Glyceraldehyde 3-phosphate. D-Glyceraldehyde 3-phosphate <=> Glycerone phosphate (R01015, EC 5.3.1.1). Catalysed by triosephosphate isomerase (TIM): HM131_06920.
(2) D-Glyceraldehyde 3-phosphate <=> 3-Phospho-D-glyceroyl phosphate. D-Glyceraldehyde 3-phosphate + Orthophosphate + NAD+ <=> 3-Phospho-D-glyceroyl phosphate + NADH + H+ (R01061, EC 1.2.1.12, 1.2.1.59). Catalysed by glyceraldehyde 3-phosphate dehydrogenase (phosphorylating): HM131_06910; glyceraldehyde-3-phosphate dehydrogenase (NAD(P)+) (phosphorylating): HM131_08255. Alternatively: D-Glyceraldehyde 3-phosphate + Orthophosphate + NADP+ <=> 3-Phospho-D-glyceroyl phosphate + NADPH + H+ (R01063, EC 1.2.1.59). Catalysed by glyceraldehyde-3-phosphate dehydrogenase (NAD(P)+) (phosphorylating): HM131_08255.
(3) 3-Phospho-D-glyceroyl phosphate <=> 3-Phospho-D-glycerate. ATP + 3-Phospho-D-glycerate <=> ADP + 3-Phospho-D-glyceroyl phosphate (R01512, EC 2.7.2.3). Catalysed by phosphoglycerate kinase: HM131_06915.
(4) 3-Phospho-D-glycerate <=> 2-Phospho-D-glycerate. 2-Phospho-D-glycerate <=> 3-Phospho-D-glycerate (R01518, EC 5.4.2.11, 5.4.2.12). Catalysed by 2,3-bisphosphoglycerate-dependent phosphoglycerate mutase: HM131_10945; 2,3-bisphosphoglycerate-independent phosphoglycerate mutase: HM131_06925; 2,3-bisphosphoglycerate-dependent phosphoglycerate mutase: HM131_07155.
(5) 2-Phospho-D-glycerate <=> Phosphoenolpyruvate. 2-Phospho-D-glycerate <=> Phosphoenolpyruvate + H2O (R00658, EC 4.2.1.11). Catalysed by enolase 1/2/3: HM131_06930.
(6) Phosphoenolpyruvate => Pyruvate. ATP + Pyruvate <=> ADP + Phosphoenolpyruvate (R00200, EC 2.7.1.40). Catalysed by pyruvate kinase: HM131_08180.

## Ornithine biosynthesis, glutamate => ornithine (module M00028, complete in this genome)
(1) L-Glutamate => N-Acetyl-L-glutamate. Acetyl-CoA + L-Glutamate <=> CoA + N-Acetyl-L-glutamate (R00259, EC 2.3.1.1). Catalysed by glutamate N-acetyltransferase / amino-acid N-acetyltransferase: HM131_03000.
(2) N-Acetyl-L-glutamate => N-Acetyl-L-glutamate 5-phosphate. ATP + N-Acetyl-L-glutamate <=> ADP + N-Acetyl-L-glutamate 5-phosphate (R02649, EC 2.7.2.8). Catalysed by acetylglutamate kinase: HM131_03005.
(3) N-Acetyl-L-glutamate 5-phosphate => N-Acetyl-L-glutamate 5-semialdehyde. N-Acetyl-L-glutamate 5-semialdehyde + Orthophosphate + NADP+ <=> N-Acetyl-L-glutamate 5-phosphate + NADPH + H+ (R03443, EC 1.2.1.38). Catalysed by N-acetyl-gamma-glutamyl-phosphate reductase: HM131_02995.
(4) N-Acetyl-L-glutamate 5-semialdehyde => N-Acetylornithine. N-Acetylornithine + 2-Oxoglutarate <=> N-Acetyl-L-glutamate 5-semialdehyde + L-Glutamate (R02283, EC 2.6.1.11). Catalysed by acetylornithine/N-succinyldiaminopimelate aminotransferase: HM131_03010.
(5) N-Acetylornithine => L-Ornithine. N-Acetylornithine + H2O <=> Acetate + L-Ornithine (R00669, EC 3.5.1.16). Catalysed by acetylornithine deacetylase: HM131_18700. Alternatively: N-Acetylornithine + L-Glutamate <=> L-Ornithine + N-Acetyl-L-glutamate (R02282, EC 2.3.1.35). Catalysed by glutamate N-acetyltransferase / amino-acid N-acetyltransferase: HM131_03000.

## Cysteine biosynthesis, methionine => cysteine (module M00609, complete in this genome)
(1) L-Methionine => S-Adenosyl-L-methionine. Orthophosphate + Diphosphate + S-Adenosyl-L-methionine <=> ATP + L-Methionine + H2O (R00177, EC 2.5.1.6). Catalysed by S-adenosylmethionine synthetase: HM131_07705.
(2) S-Adenosyl-L-methionine <=> S-Adenosyl-L-homocysteine (R10404, EC 2.1.1.-). Catalysed by putative AdoMet-dependent methyltransferase: HM131_16240.
(3) S-Adenosyl-L-homocysteine => S-Ribosyl-L-homocysteine. S-Adenosyl-L-homocysteine + H2O <=> S-Ribosyl-L-homocysteine + Adenine (R00194, EC 3.2.2.9). Catalysed by adenosylhomocysteine nucleosidase: HM131_09070, HM131_17500.
(4) S-Ribosyl-L-homocysteine => L-Homocysteine. S-Ribosyl-L-homocysteine <=> (S)-4,5-Dihydroxypentane-2,3-dione + L-Homocysteine (R01291, EC 4.4.1.21). Catalysed by S-ribosylhomocysteine lyase: HM131_16235.
(5) L-Homocysteine => L-Cystathionine. O-Acetyl-L-serine + L-Homocysteine <=> L-Cystathionine + Acetate (R10305, EC 2.5.1.134). Catalysed by cystathionine beta-synthase (O-acetyl-L-serine): HM131_16230.
(6) L-Cystathionine => L-Cysteine. L-Cystathionine + H2O <=> L-Cysteine + Ammonia + 2-Oxobutanoate (R01001, EC 4.4.1.1). Catalysed by cystathionine gamma-lyase / homocysteine desulfhydrase: HM131_16225.

## Formaldehyde assimilation, ribulose monophosphate pathway (module M00345, complete in this genome)
(1) D-Ribulose 5-phosphate + Formaldehyde <=> D-arabino-Hex-3-ulose 6-phosphate (R05338, EC 4.1.2.43). Catalysed by 3-hexulose-6-phosphate synthase: HM131_14425.
(2) D-arabino-Hex-3-ulose 6-phosphate <=> D-Fructose 6-phosphate (R05339, EC 5.3.1.27). Catalysed by 6-phospho-3-hexuloisomerase: HM131_01670, HM131_14420.
(3) D-Fructose 6-phosphate <=> D-Fructose 1,6-bisphosphate. ATP + D-Fructose 6-phosphate <=> ADP + D-Fructose 1,6-bisphosphate (R00756, EC 2.7.1.11). Catalysed by 6-phosphofructokinase 1: HM131_08175, HM131_18740.
(4) D-Fructose 1,6-bisphosphate <=> D-Glyceraldehyde 3-phosphate. D-Fructose 1,6-bisphosphate <=> Glycerone phosphate + D-Glyceraldehyde 3-phosphate (R01068, EC 4.1.2.13). Catalysed by fructose-bisphosphate aldolase, class I: HM131_17735; fructose-bisphosphate aldolase, class II: HM131_04020; fructose-bisphosphate aldolase, class I: HM131_17975.

## Pentose phosphate pathway, non-oxidative phase, fructose-6P => ribose-5P (module M00007, complete in this genome)
(1) D-Fructose 6-phosphate + D-Glyceraldehyde 3-phosphate <=> D-Erythrose 4-phosphate + D-Xylulose 5-phosphate (R01067, EC 2.2.1.1). Catalysed by transketolase: HM131_11430.
(2) D-Erythrose 4-phosphate + D-Fructose 6-phosphate <=> Sedoheptulose 7-phosphate + D-Glyceraldehyde 3-phosphate. Sedoheptulose 7-phosphate + D-Glyceraldehyde 3-phosphate <=> D-Erythrose 4-phosphate + D-Fructose 6-phosphate (R08575, EC 2.2.1.2). Catalysed by transaldolase: HM131_04025.
(3) Sedoheptulose 7-phosphate + D-Glyceraldehyde 3-phosphate <=> D-Ribose 5-phosphate + D-Xylulose 5-phosphate (R01641, EC 2.2.1.1). Catalysed by transketolase: HM131_11430.
(4) D-Xylulose 5-phosphate <=> D-Ribulose 5-phosphate. D-Ribulose 5-phosphate <=> D-Xylulose 5-phosphate (R01529, EC 5.1.3.1). Catalysed by ribulose-phosphate 3-epimerase: HM131_01675, HM131_12030.
(5) D-Ribulose 5-phosphate <=> D-Ribose 5-phosphate. Reaction R01056. No gene is listed for this step.

## Citrate cycle, first carbon oxidation, oxaloacetate => 2-oxoglutarate (module M00010, complete in this genome)
(1) Oxaloacetate + Acetyl-CoA => Citrate. Citrate + CoA <=> Acetyl-CoA + H2O + Oxaloacetate (R00351, EC 2.3.3.1, 2.3.3.5). Catalysed by citrate synthase: HM131_08195, HM131_11100.
(2) Citrate => Isocitrate. Citrate <=> cis-Aconitate + H2O (R01325, EC 4.2.1.3). Catalysed by aconitate hydratase: HM131_03270, HM131_11395. Then: Isocitrate <=> cis-Aconitate + H2O (R01900, EC 4.2.1.3). Catalysed by aconitate hydratase: HM131_03270, HM131_11395. Alternatively: Citrate <=> Isocitrate (R01324, EC 4.2.1.3). Catalysed by aconitate hydratase: HM131_03270, HM131_11395.
(3) Isocitrate => 2-Oxoglutarate. Isocitrate + NADP+ <=> Oxalosuccinate + NADPH + H+ (R01899, EC 1.1.1.42). Catalysed by isocitrate dehydrogenase: HM131_08200. Then: Oxalosuccinate <=> 2-Oxoglutarate + CO2 (R00268, EC 1.1.1.42). Catalysed by isocitrate dehydrogenase: HM131_08200. Alternatively: Isocitrate + NADP+ <=> 2-Oxoglutarate + CO2 + NADPH + H+ (R00267, EC 1.1.1.42). Catalysed by isocitrate dehydrogenase: HM131_08200.

## Proline biosynthesis, glutamate => proline (module M00015, complete in this genome)
(1) L-Glutamate => L-Glutamyl 5-phosphate. ATP + L-Glutamate <=> ADP + L-Glutamyl 5-phosphate (R00239, EC 2.7.2.11). Catalysed by glutamate 5-kinase: HM131_17010.
(2) L-Glutamyl 5-phosphate => L-Glutamate 5-semialdehyde. L-Glutamate 5-semialdehyde + Orthophosphate + NADP+ <=> L-Glutamyl 5-phosphate + NADPH + H+ (R03313, EC 1.2.1.41). Catalysed by glutamate-5-semialdehyde dehydrogenase: HM131_17005.
(3) L-Glutamate 5-semialdehyde => (S)-1-Pyrroline-5-carboxylate. L-Glutamate 5-semialdehyde <=> (S)-1-Pyrroline-5-carboxylate + H2O (R03314). Non-enzymatic.
(4) (S)-1-Pyrroline-5-carboxylate => L-Proline. L-Proline + NADP+ <=> (S)-1-Pyrroline-5-carboxylate + NADPH + H+ (R01251, EC 1.5.1.2). Catalysed by pyrroline-5-carboxylate reductase: HM131_15685, HM131_17015.

## Arginine biosynthesis, ornithine => arginine (module M00844, complete in this genome)
(1) Carbamoyl phosphate + L-Ornithine => L-Citrulline. Carbamoyl phosphate + L-Ornithine <=> Orthophosphate + L-Citrulline (R01398, EC 2.1.3.3). Catalysed by ornithine carbamoyltransferase: HM131_03025.
(2) L-Citrulline + L-Aspartate => N-(L-Arginino)succinate. ATP + L-Citrulline + L-Aspartate <=> AMP + Diphosphate + N-(L-Arginino)succinate (R01954, EC 6.3.4.5). Catalysed by argininosuccinate synthase: HM131_16270.
(3) N-(L-Arginino)succinate => L-Arginine + Fumarate. N-(L-Arginino)succinate <=> Fumarate + L-Arginine (R01086, EC 4.3.2.1). Catalysed by argininosuccinate lyase: HM131_16265.

## Cysteine biosynthesis, serine => cysteine (module M00021, complete in this genome)
(1) L-Serine => O-Acetyl-L-serine. L-Serine + Acetyl-CoA <=> O-Acetyl-L-serine + CoA (R00586, EC 2.3.1.30). Catalysed by serine O-acetyltransferase: HM131_00540.
(2) O-Acetyl-L-serine + Hydrogen sulfide => L-Cysteine. O-Acetyl-L-serine + Hydrogen sulfide <=> L-Cysteine + Acetate (R00897, EC 2.5.1.47). Catalysed by cysteine synthase: HM131_00690, HM131_03300.

## Lysine biosynthesis, succinyl-DAP pathway, aspartate => lysine (module M00016, partly present)
(1) L-Aspartate => 4-Phospho-L-aspartate. Reaction R00480 (HM131_07095, HM131_09795, HM131_11645), as in step 1 of module M00525.
(2) 4-Phospho-L-aspartate => L-Aspartate 4-semialdehyde. Reaction R02291 (HM131_11650), as in step 2 of module M00525.
(3) L-Aspartate 4-semialdehyde => (2S,4S)-4-Hydroxy-2,3,4,5-tetrahydrodipicolinate. Reaction R10147 (HM131_02270, HM131_11640, HM131_18355), as in step 3 of module M00525.
(4) (2S,4S)-4-Hydroxy-2,3,4,5-tetrahydrodipicolinate => 2,3,4,5-Tetrahydrodipicolinate. Reaction R04198 (HM131_10640), as in step 4 of module M00525. Alternatively: Reaction R04199 (HM131_10640), as in step 4 of module M00525.
(5) 2,3,4,5-Tetrahydrodipicolinate => N-Succinyl-2-L-amino-6-oxoheptanedioate. Reaction R04365. No gene is listed for this step.
(6) N-Succinyl-2-L-amino-6-oxoheptanedioate => N-Succinyl-LL-2,6-diaminoheptanedioate. N-Succinyl-LL-2,6-diaminoheptanedioate + 2-Oxoglutarate <=> N-Succinyl-2-L-amino-6-oxoheptanedioate + L-Glutamate (R04475, EC 2.6.1.17). Catalysed by acetylornithine/N-succinyldiaminopimelate aminotransferase: HM131_03010.
(7) N-Succinyl-LL-2,6-diaminoheptanedioate => LL-2,6-Diaminoheptanedioate. N-Succinyl-LL-2,6-diaminoheptanedioate + H2O <=> Succinate + LL-2,6-Diaminoheptanedioate (R02734, EC 3.5.1.18). Catalysed by succinyl-diaminopimelate desuccinylase: HM131_07815.
(8) LL-2,6-Diaminoheptanedioate => meso-2,6-Diaminoheptanedioate. Reaction R02735 (HM131_13820), as in step 8 of module M00525.
(9) meso-2,6-Diaminoheptanedioate => L-Lysine. Reaction R00451 (HM131_10255), as in step 9 of module M00525.

## Tryptophan biosynthesis, chorismate => tryptophan (module M00023, partly present)
(1) Chorismate => Anthranilate. Chorismate + Ammonia <=> Anthranilate + Pyruvate + H2O (R00985, EC 4.1.3.27). Catalysed by anthranilate synthase component I: HM131_16395. Alternatively: Chorismate + L-Glutamine <=> Anthranilate + Pyruvate + L-Glutamate (R00986, EC 4.1.3.27). Catalysed by anthranilate synthase component I: HM131_16395.
(2) Anthranilate => N-(5-Phospho-D-ribosyl)anthranilate. N-(5-Phospho-D-ribosyl)anthranilate + Diphosphate <=> Anthranilate + 5-Phospho-alpha-D-ribose 1-diphosphate (R01073, EC 2.4.2.18). Catalysed by anthranilate phosphoribosyltransferase: HM131_16390.
(3) N-(5-Phospho-D-ribosyl)anthranilate <=> 1-(2-Carboxyphenylamino)-1-deoxy-D-ribulose 5-phosphate (R03509, EC 5.3.1.24). Catalysed by phosphoribosylanthranilate isomerase: HM131_16380.
(4) 1-(2-Carboxyphenylamino)-1-deoxy-D-ribulose 5-phosphate => Indoleglycerol phosphate. 1-(2-Carboxyphenylamino)-1-deoxy-D-ribulose 5-phosphate <=> Indoleglycerol phosphate + CO2 + H2O (R03508, EC 4.1.1.48). Catalysed by indole-3-glycerol phosphate synthase: HM131_16385.
(5) Indoleglycerol phosphate => L-Tryptophan. L-Serine + Indoleglycerol phosphate <=> L-Tryptophan + D-Glyceraldehyde 3-phosphate + H2O (R02722, EC 4.2.1.20). Catalysed by tryptophan synthase alpha chain: HM131_16370; tryptophan synthase beta chain: HM131_16375.

## Phenylalanine biosynthesis, chorismate => phenylpyruvate => phenylalanine (module M00024, partly present)
(1) Chorismate <=> Prephenate (R01715, EC 5.4.99.5). Catalysed by chorismate mutase: HM131_10560; chorismate mutase: HM131_08825; 3-deoxy-7-phosphoheptulonate synthase / chorismate mutase: HM131_07935.
(2) Prephenate => Phenylpyruvate. Prephenate <=> Phenylpyruvate + H2O + CO2 (R01373, EC 4.2.1.51). Catalysed by prephenate dehydratase: HM131_08830.
(3) Phenylpyruvate => L-Phenylalanine. L-Phenylalanine + 2-Oxoglutarate <=> Phenylpyruvate + L-Glutamate (R00694, EC 2.6.1.1, 2.6.1.9). Catalysed by aspartate aminotransferase: HM131_10695; histidinol-phosphate aminotransferase: HM131_10565, HM131_18445.

## Tyrosine biosynthesis, chorismate => HPP => tyrosine (module M00025, partly present)
(1) Chorismate => Prephenate. Reaction R01715 (HM131_10560, HM131_08825, HM131_07935), as in step 1 of module M00024.
(2) Prephenate => 3-(4-Hydroxyphenyl)pyruvate. Prephenate + NAD+ <=> 3-(4-Hydroxyphenyl)pyruvate + CO2 + NADH + H+ (R01728, EC 1.3.1.12). Catalysed by prephenate dehydrogenase: HM131_10570.
(3) 3-(4-Hydroxyphenyl)pyruvate => L-Tyrosine. L-Tyrosine + 2-Oxoglutarate <=> 3-(4-Hydroxyphenyl)pyruvate + L-Glutamate (R00734, EC 2.6.1.1, 2.6.1.9). Catalysed by aspartate aminotransferase: HM131_10695; histidinol-phosphate aminotransferase: HM131_10565, HM131_18445.

## Isoleucine biosynthesis, pyruvate => 2-oxobutanoate (module M00535, partly present)
(1) Pyruvate => (R)-2-Methylmalate. Reaction R07399. No gene is listed for this step.
(2) (R)-2-Methylmalate => 2-Methylmaleate. (R)-2-Methylmalate <=> 2-Methylmaleate + H2O (R03896, EC 4.2.1.35). Catalysed by 3-isopropylmalate/(R)-2-methylmalate dehydratase large subunit: HM131_14455; 3-isopropylmalate/(R)-2-methylmalate dehydratase small subunit: HM131_14450.
(3) 2-Methylmaleate => D-erythro-3-Methylmalate. 2-Methylmaleate + H2O <=> D-erythro-3-Methylmalate (R03898, EC 4.2.1.35). Catalysed by 3-isopropylmalate/(R)-2-methylmalate dehydratase large subunit: HM131_14455; 3-isopropylmalate/(R)-2-methylmalate dehydratase small subunit: HM131_14450.
(4) D-erythro-3-Methylmalate => 2-Oxobutanoate. 2-Oxobutanoate + CO2 + NADH + H+ <=> D-erythro-3-Methylmalate + NAD+ (R00994, EC 1.1.1.85). Catalysed by 3-isopropylmalate dehydrogenase: HM131_14460.

## Further reactions
  N-Acetyl-L-citrulline => L-Citrulline. N-Acetyl-L-citrulline + H2O <=> Acetate + L-Citrulline (R09107, EC 3.5.1.16). Catalysed by acetylornithine deacetylase: HM131_18700.
  2,3,4,5-Tetrahydrodipicolinate => LL-2,6-Diaminoheptanedioate. LL-2,6-Diaminoheptanedioate + 2-Oxoglutarate <=> 2,3,4,5-Tetrahydrodipicolinate + L-Glutamate + H2O (R07613, EC 2.6.1.83). Catalysed by LL-diaminopimelate aminotransferase: HM131_13210.
  L-Threonine => 2-Oxobutanoate. L-Threonine <=> 2-Oxobutanoate + Ammonia (R00996, EC 4.3.1.19). Catalysed by threonine dehydratase: eutB (HM131_02790), HM131_14445.
  L-Arginine => L-Ornithine + Urea. L-Arginine + H2O <=> L-Ornithine + Urea (R00551, EC 3.5.3.1). Catalysed by arginase: HM131_00145.
  O-Phospho-L-homoserine => L-Threonine. O-Phospho-L-homoserine + H2O <=> L-Threonine + Orthophosphate (R01466, EC 4.2.3.1). Catalysed by threonine synthase: HM131_04680.
  3-Phospho-D-glycerate <=> 3-Phosphonooxypyruvate. 3-Phospho-D-glycerate + NAD+ <=> 3-Phosphonooxypyruvate + NADH + H+ (R01513, EC 1.1.1.95). Catalysed by D-3-phosphoglycerate dehydrogenase / 2-oxoglutarate reductase: HM131_01340.
  L-Arogenate => L-Phenylalanine. L-Arogenate <=> L-Phenylalanine + H2O + CO2 (R00691, EC 4.2.1.51). Catalysed by prephenate dehydratase: HM131_08830.
  D-Ribose 5-phosphate => 5-Phospho-alpha-D-ribose 1-diphosphate. ATP + D-Ribose 5-phosphate <=> AMP + 5-Phospho-alpha-D-ribose 1-diphosphate (R01049, EC 2.7.6.1). Catalysed by ribose-phosphate pyrophosphokinase: HM131_00815, HM131_18685.
  L-Aspartate 4-semialdehyde => L-2,4-Diaminobutanoate. L-Glutamate + L-Aspartate 4-semialdehyde <=> 2-Oxoglutarate + L-2,4-Diaminobutanoate (R06977, EC 2.6.1.76). Catalysed by diaminobutyrate-2-oxoglutarate transaminase: HM131_07065, HM131_18505.
  Pyruvate => Oxaloacetate. ATP + Pyruvate + HCO3- <=> ADP + Orthophosphate + Oxaloacetate (R00344, EC 6.4.1.1). Catalysed by pyruvate carboxylase: HM131_12470.
  3-Methyl-2-oxobutanoic acid => alpha-Isopropylmalate. alpha-Isopropylmalate + CoA <=> Acetyl-CoA + 3-Methyl-2-oxobutanoic acid + H2O (R01213, EC 2.3.3.13). Catalysed by 2-isopropylmalate synthase: HM131_14465.
  alpha-Isopropylmalate => (2R,3S)-3-Isopropylmalate. (2R,3S)-3-Isopropylmalate <=> alpha-Isopropylmalate (R10170, EC 4.2.1.33). Catalysed by 3-isopropylmalate/(R)-2-methylmalate dehydratase large subunit: HM131_14455; 3-isopropylmalate/(R)-2-methylmalate dehydratase small subunit: HM131_14450.
  (2R,3S)-3-Isopropylmalate => 4-Methyl-2-oxopentanoate. (2R,3S)-3-Isopropylmalate + NAD+ <=> 4-Methyl-2-oxopentanoate + CO2 + NADH + H+ (R10052, EC 1.1.1.85). Catalysed by 3-isopropylmalate dehydrogenase: HM131_14460.
  L-Aspartate <=> Oxaloacetate. L-Aspartate + 2-Oxoglutarate <=> Oxaloacetate + L-Glutamate (R00355, EC 2.6.1.1). Catalysed by aspartate aminotransferase: HM131_10695.
  L-Aspartate => L-Asparagine. ATP + L-Aspartate + L-Glutamine + H2O <=> AMP + Diphosphate + L-Asparagine + L-Glutamate (R00578, EC 6.3.5.4). Catalysed by asparagine synthase (glutamine-hydrolysing): HM131_03555, HM131_14895.
  L-Glutamate => L-Glutamine. ATP + L-Glutamate + Ammonia <=> ADP + Orthophosphate + L-Glutamine (R00253, EC 6.3.1.2). Catalysed by glutamine synthetase: HM131_11460, HM131_12940.
  L-Glutamine => L-Glutamate. 2 L-Glutamate + NADP+ <=> L-Glutamine + 2-Oxoglutarate + NADPH + H+ (R00114, EC 1.4.1.13). Catalysed by glutamate synthase (NADPH) large chain: HM131_02500; glutamate synthase (NADPH) small chain: HM131_02505.
  L-Threonine <=> Glycine. L-Threonine <=> Glycine + Acetaldehyde (R00751, EC 4.1.2.48). Catalysed by threonine aldolase: HM131_01460.
  Glycine <=> L-Serine. 5,10-Methylenetetrahydrofolate + Glycine + H2O <=> Tetrahydrofolate + L-Serine (R00945, EC 2.1.2.1). Catalysed by glycine hydroxymethyltransferase: HM131_04125.
  L-Serine => Pyruvate. L-Serine <=> Pyruvate + Ammonia (R00220, EC 4.3.1.17, 4.3.1.19). Catalysed by L-serine dehydratase: HM131_11970, HM131_11975; threonine dehydratase: eutB, HM131_14445.
  (S)-1-Pyrroline-5-carboxylate => L-Proline. L-Proline + NAD+ <=> (S)-1-Pyrroline-5-carboxylate + NADH + H+ (R01248, EC 1.5.1.2). Catalysed by pyrroline-5-carboxylate reductase: HM131_15685, HM131_17015.
  O-Phospho-L-serine => L-Cysteine. O-Phospho-L-serine + Hydrogen sulfide <=> L-Cysteine + Orthophosphate (R07274, EC 2.5.1.47). Catalysed by cysteine synthase: HM131_00690, HM131_03300.
  L-Histidinol => L-Histidine. L-Histidinol + 2 NAD+ + H2O <=> L-Histidine + 2 NADH + 2 H+ (R01158, EC 1.1.1.23). Catalysed by histidinol dehydrogenase: HM131_06820.
  L-Leucine <=> 4-Methyl-2-oxopentanoate. L-Leucine + 2-Oxoglutarate <=> 4-Methyl-2-oxopentanoate + L-Glutamate (R01090, EC 2.6.1.42). Catalysed by branched-chain amino acid aminotransferase: HM131_01745, HM131_14485.

## Modules complete in this genome
  Lysine biosynthesis, DAP aminotransferase pathway, aspartate => lysine (M00527)
  Valine/isoleucine biosynthesis, pyruvate => valine / 2-oxobutanoate => isoleucine (M00019)
  Cysteine biosynthesis, serine => cysteine (M00021)
  Shikimate pathway, phosphoenolpyruvate + erythrose-4P => chorismate (M00022)
  Histidine biosynthesis, PRPP => histidine (M00026)
  Ornithine biosynthesis, glutamate => ornithine (M00028)
  Ectoine biosynthesis, aspartate => ectoine (M00033)
  Formaldehyde assimilation, ribulose monophosphate pathway (M00345)
  Citrate cycle, first carbon oxidation, oxaloacetate => 2-oxoglutarate (M00010)
  Glycolysis, core module involving three-carbon compounds (M00002)
  PRPP biosynthesis, ribose-5P => PRPP (M00005)
  Lysine biosynthesis, acetyl-DAP pathway, aspartate => lysine (M00525)
  Pentose phosphate pathway, non-oxidative phase, fructose-6P => ribose-5P (M00007)
  Proline biosynthesis, glutamate => proline (M00015)
  Methionine biosynthesis, aspartate => homoserine => methionine (M00017)
  Threonine biosynthesis, aspartate => homoserine => threonine (M00018)
  Isoleucine biosynthesis, threonine => 2-oxobutanoate => isoleucine (M00570)
  Pentose phosphate pathway, archaea, fructose-6P => ribose-5P (M00580)
  Leucine biosynthesis, 2-oxoisovalerate => 2-oxoisocaproate (M00432)
  Cysteine biosynthesis, methionine => cysteine (M00609)
  Arginine biosynthesis, ornithine => arginine (M00844)
